One subsystem of Borkfalkia_sp904373255_corn_gapFilled_adapted (ParkinsonLab/Chicken_microbiome), a genome-scale metabolic model of an organism or community that the file does not name: 9 reactions and 1 gene.

reaction | equation | compartment | EC | gene rule | PMID
(3R)-3-Hydroxyacyl-CoA:NADP+ oxidoreductase | NADP + (R)-3-Hydroxyacyl-CoA <-> H+ + NADPH + 3-Oxoacyl-CoA | cytosol | 1.1.1.36 | k141_261_13_576 | -
3_Hydroxybutyryl_CoA_reductase | NAD + M_3_Hydroxybutyryl_CoA <-> 2 H+ + NADH + Acetoacetyl-CoA | cytosol | 1.1.1.36 | k141_261_13_576 | -
(R)-3-Hydroxybutanoyl-CoA:NADP+ oxidoreductase | H+ + NADPH + Acetoacetyl-CoA -> NADP + (R)-3-Hydroxybutanoyl-CoA | cytosol | 1.1.1.36 | k141_261_13_576 | -
(S)-3-Hydroxybutanoyl-CoA:NADP+ oxidoreductase | 2 H+ + NADPH + Acetoacetyl-CoA -> NADP + 3-Hydroxybutanoyl-CoA | cytosol | 1.1.1.36 | k141_261_13_576 | -
(3R)-3-Hydroxyacyl-CoA:NADP+ oxidoreductase | H+ + NADPH + 3-Oxodecanoyl-CoA <-> NADP + (R)-Hydroxydecanoyl-CoA | cytosol | 1.1.1.36 | k141_261_13_576 | -
(R)-Hydroxyacyl-CoA:NADP oxidoreductase | H+ + NADPH + 3-Oxododecanoyl-CoA <-> NADP + (R)-3-Hydroxydodecanoyl-CoA | cytosol | 1.1.1.36 | k141_261_13_576 | -
(3R)-3-Hydroxyacyl-CoA:NADP+ oxidoreductase | H+ + NADPH + 3-Oxotetradecanoyl-CoA <-> NADP + (R)-3-hydroxytetradecanoyl-coa | cytosol | 1.1.1.36 | k141_261_13_576 | -
(3R)-3-Hydroxyacyl-CoA:NADP+ oxidoreductase | H+ + NADPH + 3-Oxohexanoyl-CoA <-> NADP + (R)-Hydroxyhexanoyl-CoA | cytosol | 1.1.1.36 | k141_261_13_576 | -
(3R)-3-Hydroxyacyl-CoA:NADP+ oxidoreductase | H+ + NADPH + 3-Oxooctanoyl-CoA <-> NADP + (R)-Hydroxyoctanoyl-CoA | cytosol | 1.1.1.36 | k141_261_13_576 | -

Subsystem: 4-oxopentanoate degradation